Gut microbiome atlas model msp_0955: Cysteine and methionine metabolism
Organism: [Firmicutes] bacterium CAG:345 (metagenomic species pangenome msp_0955)
18 reactions.
The model file names no subsystems; reactions are grouped by the subsystem or pathway that their identifiers have in BiGG, VMH, KEGG or MetaCyc, so a group may be only a fragment of its pathway.

- Acetyl-CoA + L-Serine => CoA + O-Acetyl-L-serine in the cytosol. serine O-acetyltransferase (EC 2.3.1.30), no gene assigned.
- H2S + O-Acetyl-L-serine => Acetate + H+ + L-Cysteine in the cytosol. O3-Acetyl-L-serine acetate-lyase (adding hydrogen sulfide) (EC 2.5.1.47, 2.5.1.65, 4.2.99.8), no gene assigned.
- H2O + L-Cysteine => NH3 + Pyruvate + H2S in the cytosol. L-Cysteine L-homocysteine-lyase (deaminating) (EC 4.1.99.1, 4.4.1.1, 4.4.1.8), no gene assigned.
- H2O + L-Cystine <=> NH3 + Pyruvate + Thiocysteine in the cytosol. L-Cystine Lysteine-lyase (deaminating) (EC 4.4.1.1, 4.4.1.8), no gene assigned.
- H2S + O-Acetyl-L-homoserine => Acetate + H+ + Homocysteine in the cytosol. O-Acetyl-L-homoserine acetate-lyase (adding methanethiol) (EC 2.5.1.49, 4.2.99.8, 4.2.99.10), no gene assigned.
- 5-Methyltetrahydrofolate + Homocysteine => L-Methionine + Tetrahydrofolate in the cytosol. 5-Methyltetrahydrofolate:L-homocysteine S-methyltransferase (EC 2.1.1.13, 2.1.1.14), no gene assigned.
- H2O + ATP + L-Methionine <=> Phosphate + PPi + S-Adenosyl-L-methionine in the cytosol. ATP:L-methione S-adenosyltransferase (EC 2.5.1.6), no gene assigned.
- S-Adenosyl-L-methionine + DNA cytosine => S-Adenosyl-homocysteine + H+ + DNA 5-methylcytosine in the cytosol. S-Adenosyl-L-methionine:DNA (cytosine-5-)-methyltransferase (EC 2.1.1.37), no gene assigned.
- H2O + S-Adenosyl-homocysteine <=> Adenine + S-Ribosylhomocysteine in the cytosol. S-Adenosyl-L-homocysteine homocysteinylribohydrolase (EC 3.2.2.9), no gene assigned.
- H2O + 5-Methylthioadenosine <=> Adenine + 5-Methylthio-D-ribose in the cytosol. Methylthioadenosine methylthioribohydrolase (EC 3.2.2.16, 3.2.2.9), no gene assigned.
- L-Glutamate + 4-methylthio 2-oxobutyrate <=> 2-Oxoglutarate + L-Methionine in the cytosol. 2-keto-4-methylthiobutyrate transamination (EC 2.6.1.5, 2.6.1.57), no gene assigned.
- 2-Oxoglutarate + L-Cysteine <=> L-Glutamate + Mercaptopyruvate in the cytosol. L-Cysteine:2-oxoglutarate aminotransferase (EC 2.6.1.3, 2.6.1.1), no gene assigned.
- 2-Oxoglutarate + L-Cysteate <=> L-Glutamate + 3-Sulfopyruvate in the cytosol. L-Cysteate:2-oxoglutarate aminotransferase (EC 2.6.1.1), no gene assigned.
- L-Glutamate + 3-Sulfinopyruvate => 2-Oxoglutarate + 3-Sulfinoalanine in the cytosol. 3-Sulfino-L-alanine:2-oxoglutarate aminotransferase (EC 2.6.1.1), no gene assigned.
- O2 + L-Cysteine => H+ + 3-Sulfinoalanine in the cytosol. L-Cysteine:oxygen oxidoreductase (EC 1.13.11.20), no gene assigned.
- L-Serine <=> H2O + Dehydroalanine in the cytosol. L-Serine hydro-lyase (deaminating) (EC 4.3.1.17), no gene assigned.
- H2S2O3 + O-Acetyl-L-homoserine + trdrd => Acetate + Sulfite + Homocysteine + trdox in the cytosol. O-Acetyl-L-homoserine acetate-lyase (adding methanethiol) (EC 2.5.1.49), no gene assigned.
- H2O + L-Cysteate => NH3 + Pyruvate + Sulfite in the cytosol. L-cysteate bisulfite-lyase (deaminating) (EC 4.4.1.25), no gene assigned.